CC (cumbof/muODE): lipoate salvage I
Organism: an organism or community that the file does not name
3 reactions and 1 gene.

- ATP + Lipoate → PPi + Lipoyl-AMP in the cytosol. ATP:lipoate adenylyltransferase (EC 6.3.1.20), encoded by CP102277_1_807.
- Lipoyl-AMP + Apoprotein → 2 H+ + AMP + Protein N6-(lipoyl)lysine in the cytosol. rxn07585 (EC 6.3.1.20), encoded by CP102277_1_807.
- ATP + (R)-Lipoic acid → PPi + Lipoyl-AMP in the cytosol. ATP:lipoate adenylyltransferase (EC 6.3.1.20), encoded by CP102277_1_807.